One subsystem of Path2Models BMID000000141655, a genome-scale metabolic model of Desulforudis audaxviator (strain MP104C): 30 reactions and 22 genes.
The model assigns no subsystems; reactions are grouped by the KEGG pathway of their KEGG reaction, so a group may be only a fragment of its pathway. Arrows are two-way because the pipeline did not curate directions.

reaction | equation | compartment | EC | gene rule | PMID
2-(Nomega-L-arginino)succinate arginine-lyase (fumarate-forming) | L-argininium(1+) + fumarate(2-) <-> (N(omega)-L-arginino)succinate(1-) | intracellular | 4.3.2.1 | Daud_0345 | -
L-Citrulline:L-aspartate ligase (AMP-forming) | H(+) + diphosphate(3-) + AMP + (N(omega)-L-arginino)succinate(1-) <-> L-citrulline zwitterion + ATP + L-aspartate(1-) | intracellular | 6.3.4.5 | Daud_0344 | -
Carbamoyl-phosphate:L-ornithine carbamoyltransferase | H(+) + L-citrulline zwitterion + phosphate <-> L-ornithinium(1+) + carbamoyl phosphate(2-) | intracellular | 2.1.3.3 | Daud_0343 | -
N2-Acetyl-L-ornithine:L-glutamate N-acetyltransferase | L-ornithinium(1+) + N-acetyl-L-glutamate(2-) <-> N(2)-acetyl-L-ornithine zwitterion + L-glutamate | intracellular | 2.3.1.35 | Daud_0340 | -
N2-Acetyl-L-ornithine:2-oxoglutarate aminotransferase | 2-oxoglutarate + N(2)-acetyl-L-ornithine zwitterion <-> 2-acetamido-5-oxopentanoate + L-glutamate | intracellular | 2.6.1.11 | Daud_0342 | -
N-acetyl-L-glutamate-5-semialdehyde:NADP+ 5-oxidoreductase (phosphrylating) | H(+) + N-acetyl-L-gamma-glutamyl phosphate(3-) + NADPH <-> 2-acetamido-5-oxopentanoate + NADP(+) + phosphate | intracellular | 1.2.1.38 | Daud_0339 | -
L-Proline:NADP+ 5-oxidoreductase | 2 H(+) + (S)-1-pyrroline-5-carboxylate + NADPH <-> L-proline + NADP(+) | intracellular | 1.5.1.2 | Daud_1412 | -
trans-4-Hydroxy-L-proline:NADP+ 5-oxidoreductase | H(+) + H(+) + NADPH + 1-pyrroline-3-hydroxy-5-carboxylate <-> NADP(+) + trans-4-hydroxy-L-proline zwitterion | intracellular | 1.5.1.12, 1.5.1.2 | Daud_1412 | -
trans-4-Hydroxy-L-proline:NAD+ 5-oxidoreductase | H(+) + H(+) + NADH(2-) + 1-pyrroline-3-hydroxy-5-carboxylate <-> NAD(+) + trans-4-hydroxy-L-proline zwitterion | intracellular | 1.5.1.12, 1.5.1.2 | Daud_1412 | -
trans-4-Hydroxy-L-proline:(acceptor) oxidoreductase | H(+) + FADH2 + 1-pyrroline-3-hydroxy-5-carboxylate <-> trans-4-hydroxy-L-proline zwitterion + FAD | intracellular | 1.5.-.-, 1.5.1.12, 1.5.99.8 | Daud_1412 | -
L-Proline:NAD+ 5-oxidoreductase | H(+) + H(+) + NADH(2-) + (S)-1-pyrroline-5-carboxylate <-> L-proline + NAD(+) | intracellular | 1.5.1.2, 1.5.99.8 | Daud_1412 | -
L-glutamate:NAD+ oxidoreductase (deaminating) | H2O + NAD(+) + L-glutamate <-> H(+) + NADH(2-) + NH4(+) + 2-oxoglutarate | intracellular | 1.4.1.2, 1.4.1.3, 1.4.1.4 | Daud_0551 or Daud_1602 | -
L-erythro-4-hydroxyglutamate:2-oxoglutarate aminotransferase | 2-oxoglutarate + 4-hydroxy-L-glutamate(1-) <-> L-glutamate + D-4-hydroxy-2-oxoglutarate | intracellular | 2.6.1.1, 2.6.1.23 | Daud_1602 | -
D-4-Hydroxy-2-oxoglutarate glyoxylate-lyase | pyruvate + glyoxylate <-> D-4-hydroxy-2-oxoglutarate | intracellular | 4.1.1.3, 4.1.2.14, 4.1.3.16 | Daud_1015 | -
D-Aspartate:2-oxoglutarate aminotransferase | 4-hydroxy-L-glutamate(1-) + oxaloacetate <-> D-4-hydroxy-2-oxoglutarate + D-aspartate(1-) | intracellular | 2.6.1.21 | Daud_1602 | -
L-Glutamate:ammonia ligase (ADP-forming) | H(+) + L-glutamine zwitterion + ADP + phosphate <-> NH4(+) + ATP + L-glutamate | intracellular | 6.3.1.2 | Daud_2023 or Daud_2027 or Daud_2030 | -
acetyl-CoA:L-glutamate N-acetyltransferase | H(+) + CoA + N-acetyl-L-glutamate(2-) <-> acetyl-CoA(4-) + L-glutamate | intracellular | 2.1.4.1, 2.3.1.1 | Daud_0340 or Daud_1142 | -
ATP:L-glutamate 5-phosphotransferase | ATP + L-glutamate <-> L-gamma-glutamyl phosphate(2-) + ADP | intracellular | 2.7.2.11 | Daud_1872 | -
L-glutamate-5-semialdehyde:NADP+ 5-oxidoreductase (phosphorylating) | H(+) + L-gamma-glutamyl phosphate(2-) + NADPH <-> L-glutamic 5-semialdehyde zwitterion + NADP(+) + phosphate | intracellular | 1.2.1.41 | Daud_1870 | -
L-Glutamate:NADP+ oxidoreductase (deaminating) | H2O + NADP(+) + L-glutamate <-> H(+) + NH4(+) + 2-oxoglutarate + NADPH | intracellular | 1.4.1.13, 1.4.1.2, 1.4.1.3, 1.4.1.4 | Daud_0551 or Daud_1602 | -
putrescine:2-oxoglutarate aminotransferase | putrescine + 2-oxoglutarate <-> 4-ammoniobutanal + L-glutamate | intracellular | 2.6.1.29, 2.6.1.82 | Daud_0653 | -
L-Glutamine amidohydrolase | H2O + L-glutamine zwitterion <-> NH4(+) + L-glutamate | intracellular | 1.4.1.13, 1.4.7.1, 3.5.1.2, 3.5.1.38, 4.3.3.6, 6.3.5.4, 6.3.5.5 | Daud_2023 or Daud_2027 or Daud_2030 | -
L-proline:(acceptor) oxidoreductase | H(+) + AH2 + (S)-1-pyrroline-5-carboxylate <-> L-proline + an oxidized electron acceptor | intracellular | 1.5.99.8 | Daud_1412 | -
N2-Acetyl-L-ornithine amidohydrolase | H2O + N(2)-acetyl-L-ornithine zwitterion <-> L-ornithinium(1+) + acetate | intracellular | 3.5.1.14, 3.5.1.16 | Daud_0340 | -
S-adenosyl-L-methionine carboxy-lyase [(5-deoxy-5-adenosyl)(3-aminopropyl)methylsulfonium-forming] | H(+) + S-adenosyl-L-methionine <-> CO(2) + S-adenosylmethioninaminium | intracellular | 4.1.1.50 | Daud_1085 | -
S-adenosylmethioninamine:putrescine 3-aminopropyltransferase | H(+) + spermidine(3+) + 5'-S-methyl-5'-thioadenosine <-> putrescine + S-adenosylmethioninaminium | intracellular | 2.5.1.16 | Daud_1979 | -
S-adenosylmethioninamine:spermidine 3-aminopropyltransferase | H(+) + 5'-S-methyl-5'-thioadenosine + spermine(4+) <-> spermidine(3+) + S-adenosylmethioninaminium | intracellular | 2.5.1.16, 2.5.1.22 | Daud_1979 | -
Agmatine amidinohydrolase | H2O + agmatinium(2+) <-> urea + putrescine | intracellular | 3.5.3.11 | Daud_1978 | -
L-arginine carboxy-lyase (agmatine-forming) | H(+) + L-argininium(1+) <-> CO(2) + agmatinium(2+) | intracellular | 4.1.1.19 | Daud_1980 | -
ATP:N-acetyl-L-glutamate 5-phosphotransferase | ATP + N-acetyl-L-glutamate(2-) <-> N-acetyl-L-gamma-glutamyl phosphate(3-) + ADP | intracellular | 2.7.2.8 | Daud_0341 | -

Subsystem: Arginine and proline metabolism